One subsystem of AGORA2 Clostridioides difficile CIP 107932, a genome-scale metabolic model of Clostridioides difficile CIP 107932, version 2.01: 6 reactions and 11 genes.

1. UDP-apiose:apigenin 7-O-beta-D-glucoside 2-O-beta-D-apiofuranosyltransferase
   Apigenin 7-O-beta-D-glucoside + UDP-apiose <=> Apigenin 7-O-[beta-D-apiosyl-(1->2)-beta-D-glucoside] + H+ + UDP  (cytosol)
   Genes: EAA_RS0214060

2. a-galactosidase (stachyose), EC 3.2.1.22
   H2O + Stachyose <=> D-Galactose + Raffinose  (cytosol)

3. raffinose hydrolyzing enzyme, EC 3.2.1.26
   H2O + Raffinose => D-Fructose + Melibiose  (cytosol)
   Genes: EAA_RS0209235

4. a-galactosidase (melibiose), EC 3.2.1.22
   H2O + Melibiose => D-Galactose + D-glucose  (cytosol)

5. sucrose hydrolyzing enzyme, EC 3.2.1.26
   H2O + Sucrose => D-Fructose + D-glucose  (cytosol)
   Genes: EAA_RS0215255 or WP_009891407.1 or WP_009893662.1 or EAA_RS0214865 or EAA_RS0212875

6. Vicianin hydrolase
   Benzaldehyde cyanohydrin + Vicianose <=> H2O + (R)-Vicianin  (cytosol)
   Genes: EAA_RS0204420 or KNZ77_RS04645 [WP_004454201.1] or EAA_RS0212580 or EAA_RS0206410

Genes: EAA_RS0214060, EAA_RS0209235, EAA_RS0215255, WP_009891407.1, WP_009893662.1, EAA_RS0214865, EAA_RS0212875, EAA_RS0204420, KNZ77_RS04645, EAA_RS0212580, EAA_RS0206410

Subsystem: Plant polysaccharide degradation